One subsystem of SRR9205822.asm1 (Gibbons-Lab/2021_microbiome_course_data), a genome-scale metabolic model of an organism or community that the file does not name: 10 reactions and 10 genes.
The model file names no subsystems; reactions are grouped by the subsystem or pathway that their identifiers have in BiGG, VMH, KEGG or MetaCyc, so a group may be only a fragment of its pathway.

- Trans-2-Methylbut-2-enoyl-CoA + H2O => (S)-3-Hydroxy-2-methylbutyryl-CoA in the cytosol. 2 Methylprop 2 enoyl CoA  2 Methylbut 2 enoyl CoA (EC 4.2.1.17), encoded by k141_10_87.
- (S)-3-Hydroxy-2-methylbutyryl-CoA + Nicotinamide adenine dinucleotide <=> 2-Methyl-3-acetoacetyl-CoA + H+ + Nicotinamide adenine dinucleotide - reduced in the cytosol. 3 hydroxyacyl CoA dehydrogenase  2 Methylacetoacetyl CoA (EC 1.1.1.178, 1.1.1.35), encoded by k141_27_13.
- 2-Methyl-3-acetoacetyl-CoA + Coenzyme A => Acetyl-CoA + Propanoyl-CoA in the cytosol. 2-Methylacetyl-CoA thiolase (EC 2.3.1.16, 2.3.1.9), no gene assigned.
- 3-Methylbut-2-enoyl-CoA + ATP + Bicarbonate => 3-Methylglutaconyl-CoA + ADP + H+ + Phosphate in the cytosol. Methylcrotonoyl-CoA carboxylase (EC 6.4.1.4), encoded by (k141_11_159 and k141_63_311) or (k141_63_311 and k141_63_313).
- 3-Methylglutaconyl-CoA + H2O <=> Hydroxymethylglutaryl CoA in the cytosol. Methylglutaconyl-CoA hydratase (EC 4.2.1.18), no gene assigned.
- 4-Methyl-2-oxopentanoate + Coenzyme A + Nicotinamide adenine dinucleotide <=> CO2 + Isovaleryl-CoA + Nicotinamide adenine dinucleotide - reduced in the cytosol. 2-oxoisovalerate dehydrogenase (acylating; 4-methyl-2-oxopentaoate) (EC 1.2.1.25), encoded by (k141_71_192 and k141_71_193) or (k141_71_192 and k141_71_70) or (k141_71_192 and k141_83_64) or (k141_71_190 and k141_71_192 and k141_71_193) or (k141_71_192 and k141_71_193 and k141_71_70) or (k141_71_192 and k141_71_193 and k141_83_64).
- 3-Methyl-2-oxobutanoate + Coenzyme A + Nicotinamide adenine dinucleotide => CO2 + Isobutyryl-CoA + Nicotinamide adenine dinucleotide - reduced in the cytosol. 2-oxoisovalerate dehydrogenase (acylating; 3-methyl-2-oxobutanoate) (EC 1.2.1.25), encoded by (k141_71_192 and k141_71_193) or (k141_71_192 and k141_71_70) or (k141_71_192 and k141_83_64) or (k141_71_190 and k141_71_192 and k141_71_193) or (k141_71_192 and k141_71_193 and k141_71_70) or (k141_71_192 and k141_71_193 and k141_83_64).
- Flavin adenine dinucleotide oxidized + Isobutyryl-CoA <=> 2-Methylprop-2-enoyl-CoA + Flavin adenine dinucleotide reduced in the cytosol. R02661, no gene assigned.
- 2-Methylprop-2-enoyl-CoA + H2O => (S)-3-Hydroxyisobutyryl-CoA in the cytosol. 3-hydroxyacyl-CoA dehydratase (3-hydroxyisobutyryl-CoA) (mitochondria) (EC 4.2.1.17), encoded by k141_10_87.
- (S)-3-Methyl-2-oxopentanoate + Coenzyme A + Nicotinamide adenine dinucleotide => 2-Methylbutanoyl-CoA + CO2 + Nicotinamide adenine dinucleotide - reduced in the cytosol. 2-oxoisovalerate dehydrogenase (acylating; 3-methyl-2-oxopentanoate) (EC 1.2.1.25), encoded by (k141_71_192 and k141_71_193) or (k141_71_192 and k141_71_70) or (k141_71_192 and k141_83_64) or (k141_71_190 and k141_71_192 and k141_71_193) or (k141_71_192 and k141_71_193 and k141_71_70) or (k141_71_192 and k141_71_193 and k141_83_64).

Subsystem: Valine, leucine and isoleucine degradation